One carbon pool by folate in Lactobacillus johnsonii
Subsystem of Lactobacillus johnsonii strain UBA1154 (Tjmoutinho/Lactobacillus), a genome-scale metabolic model of Lactobacillus johnsonii. It holds 7 reactions and 5 genes.
The model file names no subsystems; reactions are grouped by the subsystem or pathway that their identifiers have in BiGG, VMH, KEGG or MetaCyc, so a group may be only a fragment of its pathway.

reaction | equation | compartment | EC | gene rule | PMID
rxn00907_c: 5,10-methylenetetrahydrofolate:NADP+ oxidoreductase | NADP + 5-10-Methylenetetrahydrofolate ⇌ NADPH + 5-10-Methenyltetrahydrofolate | cytosol | 1.5.1.5 | (33959_._343_._peg_._1417 or 33959_._343_._peg_._296) and (33959_._343_._peg_._1417 or 33959_._343_._peg_._296) | -
rxn01211_c: 5,10-Methenyltetrahydrofolate 5-hydrolase(decyclizing) | H2O + 5-10-Methenyltetrahydrofolate ⇌ H+ + 10-Formyltetrahydrofolate | cytosol | 3.5.4.9 | 33959_._343_._peg_._940 or ((33959_._343_._peg_._1417 or 33959_._343_._peg_._296) and (33959_._343_._peg_._1417 or 33959_._343_._peg_._296)) | -
rxn00690_c: Formate:tetrahydrofolate ligase (ADP-forming) | ATP + Formate + Tetrahydrofolate ⇌ ADP + Phosphate + 10-Formyltetrahydrofolate | cytosol | 6.3.4.3 | 33959_._343_._peg_._940 | -
rxn01653_c: 5-Formyltetrahydrofolate cyclo-ligase (ADP-forming) | ATP + 5-Formyltetrahydrofolate → ADP + Phosphate + 5-10-Methenyltetrahydrofolate | cytosol | 6.3.3.2 | 33959_._343_._peg_._386 | -
rxn00686_c: 5,6,7,8-Tetrahydrofolate:NADP+ oxidoreductase | NADP + Tetrahydrofolate ⇌ NADPH + H+ + Dihydrofolate | cytosol | 1.5.1.3 | 33959_._343_._peg_._531 | -
rxn01602_c: Dihydrofolate:NADP+ oxidoreductase | NADP + Dihydrofolate ⇌ NADPH + H+ + Folate | cytosol | 1.5.1.3 | 33959_._343_._peg_._531 | -
rxn04954_c: 5-methyltetrahydrofolate:NAD+ oxidoreductase | NADH + H+ + 5-10-Methylenetetrahydrofolate → NAD + 5-Methyltetrahydrofolate | cytosol | 1.5.1.20 | - | -

Genes: 33959_._343_._peg_._1417, 33959_._343_._peg_._296, 33959_._343_._peg_._940, 33959_._343_._peg_._386, 33959_._343_._peg_._531